De Novo Triacylglycerol Biosynthesis TG(a-21:0/20:0/i-18:0) (SMP0038149, PW039053)

Organism: Homo sapiens
Category: Metabolite Pathway / Metabolic

Description
A triglyceride (TG, triacylglycerol, TAG, or triacylglyceride) is an ester derived from glycerol and three fatty acids. Triglycerides are the main constituents of body fat in humans and other animals, as well as vegetable fat. They are also present in the blood to enable the bidirectional transference of adipose fat and blood glucose from the liver, and are a major component of human skin oils. (Wikipedia) De novo biosynthesis of triglycerides is also known as the phosphatidic acid pathway, and it is mainly associated with the liver and adipose tissue. All membrane-localized enzymes are coloured dark green in the image. First, dihydroxyacetone phosphate (or glycerone phosphate) from glycolysis is used by the cytosolic enzyme glycerol-3-phosphate dehydrogenase [NAD(+)] to synthesize sn-glycerol 3-phosphate. Second, the mitochondrial outer membrane enzyme glycerol-3-phosphate acyltransferase esterifies an acyl-group to the sn-1 position of sn-glycerol 3-phosphate to form 1-acyl-sn-glycerol 3-phosphate (lysophosphatidic acid or LPA). The next three steps are localized to the endoplasmic reticulum membrane. The enzyme 1-acyl-sn-glycerol-3-phosphate acyltransferase converts LPA into phosphatidic acid (1,2-diacyl-sn-glycerol 3-phosphate) by esterifying an acyl-group to the sn-2 position of the glycerol backbone. Next, magnesium-dependent phosphatidate phosphatase catalyzes the conversion of phosphatidic acid into diacylglycerol. Last, the enzyme diacylglycerol O-acyltransferase synthesizes triacylglycerol from diacylglycerol and a fatty acyl-CoA.

Steps
1. NADH + Dihydroxyacetone phosphate + Hydrogen Ion => NAD + Glycerol 3-phosphate; catalyst: Glycerol-3-phosphate dehydrogenase [NAD(+)], cytoplasmic (GPD1)
2. Anteisoheneicosanoyl-CoA + Glycerol 3-phosphate => Coenzyme A + LPA(a-21:0/0:0); catalyst: Glycerol-3-phosphate acyltransferase 1, mitochondrial (GPAM)
3. Eicosanoyl-CoA + LPA(a-21:0/0:0) => Coenzyme A + PA(a-21:0/20:0); catalyst: 1-acyl-sn-glycerol-3-phosphate acyltransferase alpha (AGPAT1)
4. Water + PA(a-21:0/20:0) => DG(a-21:0/20:0/0:0) + Phosphate; catalyst: Phosphatidate phosphatase LPIN1 (LPIN1)
5. Isooctadecanoyl-CoA + DG(a-21:0/20:0/0:0) => Coenzyme A + TG(a-21:0/20:0/i-18:0); catalyst: Diacylglycerol O-acyltransferase 1 (DGAT1)

Linked pathways
Glycolysis via Dihydroxyacetone phosphate

Proteins
Glycerol-3-phosphate acyltransferase 1, mitochondrial (GPAM, Q9HCL2); Glycerol-3-phosphate dehydrogenase [NAD(+)], cytoplasmic (GPD1, P21695); 1-acyl-sn-glycerol-3-phosphate acyltransferase alpha (AGPAT1, Q99943); Diacylglycerol O-acyltransferase 1 (DGAT1, O75907); Phosphatidate phosphatase LPIN1 (LPIN1, Q14693)

Metabolites
Anteisoheneicosanoyl-CoA; Coenzyme A; DG(a-21:0/20:0/0:0); Dihydroxyacetone phosphate; Eicosanoyl-CoA; Glycerol 3-phosphate; Hydrogen Ion; Isooctadecanoyl-CoA; LPA(a-21:0/0:0); NAD; NADH; PA(a-21:0/20:0); Phosphate; TG(a-21:0/20:0/i-18:0); Water

References
PMID 18238778, PMID 21873652, PMID 16214399, PMID 8944226, PMID 24549054, PMID 7772607, PMID 14702039, PMID 17974005